community_bif_fab (SophiaSantos/DesignOptimizationMicrobialCommunities): Reactions with no subsystem (part 2 of 7)
Organism: an organism or community that the file does not name
1070 reactions.

156. ANPRT (iBif452)
   Anthranilate_C7H6NO2 (iBif452) + 5-Phospho-alpha-D-ribose 1-diphosphate_C5H13O14P3 (iBif452) => Diphosphate_H4O7P2 (iBif452) + N-(5-Phospho-D-ribosyl)anthranilate_C12H13NO9P (iBif452)  (cytosol (iBif452))

157. PRAIi (iBif452)
   N-(5-Phospho-D-ribosyl)anthranilate_C12H13NO9P (iBif452) => 1-(2-Carboxyphenylamino)-1-deoxy-D-ribulose 5-phosphate_C12H16NO9P (iBif452)  (cytosol (iBif452))

158. IGPS (iBif452)
   H+_ (iBif452) + 1-(2-Carboxyphenylamino)-1-deoxy-D-ribulose 5-phosphate_C12H16NO9P (iBif452) => H2O_H2O (iBif452) + C'-(3-Indolyl)-glycerol 3-phosphate_C11H12NO6P (iBif452) + CO2_CO2 (iBif452)  (cytosol (iBif452))

159. ASNN (iBif452)
   L-Asparagine_C4H8N2O3 (iBif452) + H2O_H2O (iBif452) => L-Aspartate_C4H7NO4 (iBif452) + Ammonium_H3N (iBif452)  (cytosol (iBif452))

160. ASPTRS (iBif452)
   L-Aspartate_C4H7NO4 (iBif452) + ATP_C10H16N5O13P3 (iBif452) + tRNA(Asp)_R (iBif452) => AMP_C10H14N5O7P (iBif452) + L-Aspartyl-tRNA(Asp)_C4H5NO3R (iBif452) + Diphosphate_H4O7P2 (iBif452)  (cytosol (iBif452))

161. ADSS (iBif452)
   L-Aspartate_C4H7NO4 (iBif452) + IMP_C10H13N4O8P (iBif452) + GTP_C10H16N5O14P3 (iBif452) => GDP_C10H15N5O11P2 (iBif452) + 2 H+_ (iBif452) + N6-(1,2-Dicarboxyethyl)-AMP_C14H18N5O11P (iBif452) + Phosphate_H3O4P (iBif452)  (cytosol (iBif452))

162. RHEA 30298 (iBif452)
   Pyruvate_C3H4O3 (iBif452) + GTP_C10H16N5O14P3 (iBif452) <=> GDP_C10H15N5O11P2 (iBif452) + H+_ (iBif452) + Phosphoenolpyruvate_C3H5O6P (iBif452)  (cytosol (iBif452))

163. YML082W (iBif452)
   O-Succinyl-L-homoserine_C8H13NO6 (iBif452) <=> H+_ (iBif452) + 2-Oxobutanoate_C4H6O3 (iBif452) + Ammonium_H3N (iBif452) + Succinate_C4H6O4 (iBif452)  (cytosol (iBif452))

164. ACHBS (iBif452)
   H+_ (iBif452) + Pyruvate_C3H4O3 (iBif452) + 2-Oxobutanoate_C4H6O3 (iBif452) => (S)-2-Aceto-2-hydroxybutanoate_C6H10O4 (iBif452) + CO2_CO2 (iBif452)  (cytosol (iBif452))

165. SHK3Dr (iBif452)
   H+_ (iBif452) + NADPH_C21H30N7O17P3 (iBif452) + 3-Dehydroshikimate_C7H8O5 (iBif452) <=> NADP+_C21H28N7O17P3 (iBif452) + Shikimate_C7H10O5 (iBif452)  (cytosol (iBif452))

166. DHFR (iBif452)
   H+_ (iBif452) + NADPH_C21H30N7O17P3 (iBif452) + 7,8-Dihydrofolate_C19H21N7O6 (iBif452) <=> NADP+_C21H28N7O17P3 (iBif452) + 5,6,7,8-Tetrahydrofolate_C19H23N7O6 (iBif452)  (cytosol (iBif452))

167. GHMT2r (iBif452)
   5,6,7,8-Tetrahydrofolate_C19H23N7O6 (iBif452) + L-Serine_C3H7NO3 (iBif452) <=> H2O_H2O (iBif452) + Glycine_C2H5NO2 (iBif452) + 5,10-Methylenetetrahydrofolate_C20H23N7O6 (iBif452)  (cytosol (iBif452))

168. GLYTRS (iBif452)
   tRNA(Gly)_R (iBif452) + ATP_C10H16N5O13P3 (iBif452) + Glycine_C2H5NO2 (iBif452) => AMP_C10H14N5O7P (iBif452) + Glycyl-tRNA(Gly)_C2H4NOR (iBif452) + Diphosphate_H4O7P2 (iBif452)  (cytosol (iBif452))

169. BIOMASS (iBif452)
   0.05684 L-Tryptophan_C11H12N2O2 (iBif452) [cytosol (iBif452)] + 45 H2O_H2O (iBif452) [cytosol (iBif452)] + 0.2411 L-Aspartate_C4H7NO4 (iBif452) [cytosol (iBif452)] + 0.02617 dTTP_C10H17N2O14P3 (iBif452) [cytosol (iBif452)] + 0.2158 L-Serine_C3H7NO3 (iBif452) [cytosol (iBif452)] + 0.3432 L-Lysine_C6H14N2O2 (iBif452) [cytosol (iBif452)] + 0.1294 capsular polysaccharide linkage unit, LPL specific_C30H59O32P1 (iBif452) [cytosol (iBif452)] + 0.2411 L-Asparagine_C4H8N2O3 (iBif452) [cytosol (iBif452)] + 0.2958 L-Arginine_C6H14N4O2 (iBif452) [cytosol (iBif452)] + 0.02617 dATP_C10H16N5O12P3 (iBif452) [cytosol (iBif452)] + 0.1379 L-Tyrosine_C9H11NO3 (iBif452) [cytosol (iBif452)] + 0.001831 NAD+_C21H27N7O14P2 (iBif452) [cytosol (iBif452)] + 0.1335 CTP_C9H16N3O14P3 (iBif452) [cytosol (iBif452)] + 0.2905 L-Isoleucine_C6H13NO2 (iBif452) [cytosol (iBif452)] + 0.09158 L-Cysteine_C3H7NO2S (iBif452) [cytosol (iBif452)] + 0.6126 Glycine_C2H5NO2 (iBif452) [cytosol (iBif452)] + 0.1441 UTP_C9H15N2O15P3 (iBif452) [cytosol (iBif452)] + 0.124 Crosslinked peptideglycan_C203H318N28O87P2 (iBif452) [cytosol (iBif452)] + 0.2211 L-Proline_C5H9NO2 (iBif452) [cytosol (iBif452)] + 0.000223 10-Formyltetrahydrofolate_C20H23N7O7 (iBif452) [cytosol (iBif452)] + 0.2632 L-Glutamate_C5H9NO4 (iBif452) [cytosol (iBif452)] + 0.02702 dGTP_C10H16N5O13P3 (iBif452) [cytosol (iBif452)] + 45 ATP_C10H16N5O13P3 (iBif452) [cytosol (iBif452)] + 0.02702 dCTP_C9H16N3O13P3 (iBif452) [cytosol (iBif452)] + 0.2151 GTP_C10H16N5O14P3 (iBif452) [cytosol (iBif452)] + 0.2632 L-Glutamine_C5H10N2O3 (iBif452) [cytosol (iBif452)] + 0.1537 L-Methionine_C5H11NO2S (iBif452) [cytosol (iBif452)] + 0.000223 5,10-Methylenetetrahydrofolate_C20H23N7O6 (iBif452) [cytosol (iBif452)] + 0.000447 NADP+_C21H28N7O17P3 (iBif452) [cytosol (iBif452)] + 0.5137 L-Alanine_C3H7NO2 (iBif452) [cytosol (iBif452)] + 0.4232 L-Valine_C5H11NO2 (iBif452) [cytosol (iBif452)] + 0.011843 Ammonium_H3N (iBif452) [cytosol (iBif452)] + 0.2537 L-Threonine_C4H9NO3 (iBif452) [cytosol (iBif452)] + 0.404 L-Leucine_C6H13NO2 (iBif452) [cytosol (iBif452)] + 0.09474 L-Histidine_C6H9N3O2 (iBif452) [cytosol (iBif452)] + 0.1759 L-Phenylalanine_C9H11NO2 (iBif452) [cytosol (iBif452)] => 45 H+_ (iBif452) [cytosol (iBif452)] + 0.7739 Diphosphate_H4O7P2 (iBif452) [cytosol (iBif452)] + 45 Phosphate_H3O4P (iBif452) [cytosol (iBif452)] + 45 ADP_C10H15N5O10P2 (iBif452) [cytosol (iBif452)] + Framed biomass (iBif452) [common pool]

170. Community Growth
   Framed biomass (iBif452) + Framed biomass (iFap484) =>  (common pool)

171. EAR141y (iBif452)
   trans-3-cis-7-myristoleoyl-[acyl-carrier protein]_C25H43N2O8PRS (iBif452) + H+_ (iBif452) + NADPH_C21H30N7O17P3 (iBif452) => NADP+_C21H28N7O17P3 (iBif452) + cis-tetradec-7-enoyl-[acyl-carrier protein] (n-C14:1)_C25H45N2O8PRS (iBif452)  (cytosol (iBif452))

172. AGPAT141 (iBif452)
   1-tetradec-7-enoyl-sn-glycerol 3-phosphate_C17H31O7P1 (iBif452) + cis-tetradec-7-enoyl-[acyl-carrier protein] (n-C14:1)_C25H45N2O8PRS (iBif452) => 1,2-ditetradec-7-enoyl-sn-glycerol 3-phosphate_C31H55O8P1 (iBif452) + acyl carrier protein_C11H21N2O7PRS (iBif452)  (cytosol (iBif452))

173. DASYN141 (iBif452)
   H+_ (iBif452) + 1,2-ditetradec-7-enoyl-sn-glycerol 3-phosphate_C31H55O8P1 (iBif452) + CTP_C9H16N3O14P3 (iBif452) => Diphosphate_H4O7P2 (iBif452) + CDP-1,2-ditetradec-7-enoylglycerol_C40H67N3O15P2 (iBif452)  (cytosol (iBif452))

174. PGSA141 (iBif452)
   CDP-1,2-ditetradec-7-enoylglycerol_C40H67N3O15P2 (iBif452) + Glycerol 3-phosphate_C3H9O6P (iBif452) => H+_ (iBif452) + Phosphatidylglycerophosphate (ditetradec-7-enoyl, n-C14:1)_C34H61O13P2 (iBif452) + CMP_C9H14N3O8P (iBif452)  (cytosol (iBif452))

175. EAR141x (iBif452)
   trans-3-cis-7-myristoleoyl-[acyl-carrier protein]_C25H43N2O8PRS (iBif452) + H+_ (iBif452) + NADH_C21H29N7O14P2 (iBif452) => NAD+_C21H27N7O14P2 (iBif452) + cis-tetradec-7-enoyl-[acyl-carrier protein] (n-C14:1)_C25H45N2O8PRS (iBif452)  (cytosol (iBif452))

176. 3OAS161 (iBif452)
   H+_ (iBif452) + cis-tetradec-7-enoyl-[acyl-carrier protein] (n-C14:1)_C25H45N2O8PRS (iBif452) + Malonyl-[acyl-carrier protein]_C14H22N2O10PRS (iBif452) => acyl carrier protein_C11H21N2O7PRS (iBif452) + 3-oxo-cis-palm-9-eoyl-[acyl-carrier protein]_C27H47N2O9PRS (iBif452) + CO2_CO2 (iBif452)  (cytosol (iBif452))

177. 3OAR161 (iBif452)
   H+_ (iBif452) + NADPH_C21H30N7O17P3 (iBif452) + 3-oxo-cis-palm-9-eoyl-[acyl-carrier protein]_C27H47N2O9PRS (iBif452) => NADP+_C21H28N7O17P3 (iBif452) + (R)-3-hydroxy-cis-palm-9-eoyl-[acyl-carrier protein]_C27H49N2O9PRS (iBif452)  (cytosol (iBif452))

178. 3HAD161 (iBif452)
   (R)-3-hydroxy-cis-palm-9-eoyl-[acyl-carrier protein]_C27H49N2O9PRS (iBif452) => H2O_H2O (iBif452) + trans-3-cis-9-palmitoleoyl-[acyl-carrier protein]_C27H47N2O8PRS (iBif452)  (cytosol (iBif452))

179. FACOAE160 (iBif452)
   H2O_H2O (iBif452) + Palmitoyl-CoA (n-C16:0CoA)_C37H66N7O17P3S (iBif452) => Hexadecanoate (n-C16:0)_C16H32O2 (iBif452) + H+_ (iBif452) + Coenzyme A_C21H36N7O16P3S (iBif452)  (cytosol (iBif452))

180. ACPS1 (iBif452)
   Coenzyme A_C21H36N7O16P3S (iBif452) + apoprotein [acyl carrier protein]_RHO (iBif452) => H+_ (iBif452) + acyl carrier protein_C11H21N2O7PRS (iBif452) + Adenosine 3',5'-bisphosphate_C10H15N5O10P2 (iBif452)  (cytosol (iBif452))

181. DMPPS (iBif452)
   H+_ (iBif452) + NADH_C21H29N7O14P2 (iBif452) + 1-hydroxy-2-methyl-2-(E)-butenyl 4-diphosphate_C5H12O8P2 (iBif452) => H2O_H2O (iBif452) + NAD+_C21H27N7O14P2 (iBif452) + Dimethylallyl diphosphate_C5H12O7P2 (iBif452)  (cytosol (iBif452))

182. DMATT (iBif452)
   Isopentenyl diphosphate_C5H12O7P2 (iBif452) + Dimethylallyl diphosphate_C5H12O7P2 (iBif452) => Diphosphate_H4O7P2 (iBif452) + Geranyl diphosphate_C10H17O7P2 (iBif452)  (cytosol (iBif452))

183. GRTT (iBif452)
   Isopentenyl diphosphate_C5H12O7P2 (iBif452) + Geranyl diphosphate_C10H17O7P2 (iBif452) => Farnesyl diphosphate_C15H28O7P2 (iBif452) + Diphosphate_H4O7P2 (iBif452)  (cytosol (iBif452))

184. UDCPDPS (iBif452)
   Farnesyl diphosphate_C15H28O7P2 (iBif452) + 8 Isopentenyl diphosphate_C5H12O7P2 (iBif452) => 8 Diphosphate_H4O7P2 (iBif452) + Undecaprenyl diphosphate_C55H92O7P2 (iBif452)  (cytosol (iBif452))

185. UDCPDP (iBif452)
   H2O_H2O (iBif452) + Undecaprenyl diphosphate_C55H92O7P2 (iBif452) => H+_ (iBif452) + Phosphate_H3O4P (iBif452) + Undecaprenyl phosphate_C55H91O4P (iBif452)  (cytosol (iBif452))

186. APRAUR (iBif452)
   H+_ (iBif452) + NADPH_C21H30N7O17P3 (iBif452) + 5-Amino-6-(5'-phosphoribosylamino)uracil_C9H13N4O9P (iBif452) => NADP+_C21H28N7O17P3 (iBif452) + 5-Amino-6-(5'-phosphoribitylamino)uracil_C9H17N4O9P (iBif452)  (cytosol (iBif452))

187. GLUDy (iBif452)
   NADP+_C21H28N7O17P3 (iBif452) + H2O_H2O (iBif452) + L-Glutamate_C5H9NO4 (iBif452) <=> H+_ (iBif452) + NADPH_C21H30N7O17P3 (iBif452) + Ammonium_H3N (iBif452) + 2-Oxoglutarate_C5H6O5 (iBif452)  (cytosol (iBif452))

188. ALATA L (iBif452)
   L-Alanine_C3H7NO2 (iBif452) + 2-Oxoglutarate_C5H6O5 (iBif452) <=> Pyruvate_C3H4O3 (iBif452) + L-Glutamate_C5H9NO4 (iBif452)  (cytosol (iBif452))

189. RHEA 10483 (iBif452)
   Erythro-4-hydroxy-L-Glutamate_C5H9NO5 (iBif452) + 2-Oxoglutarate_C5H6O5 (iBif452) <=> L-Glutamate_C5H9NO4 (iBif452) + D-4-hydroxy-2-Oxoglutarate_C5H6O6 (iBif452)  (cytosol (iBif452))

190. GLUTRS (iBif452)
   L-Glutamate_C5H9NO4 (iBif452) + tRNA (Glu)_R (iBif452) + ATP_C10H16N5O13P3 (iBif452) => AMP_C10H14N5O7P (iBif452) + L-Glutamyl-tRNA(Glu)_C5H7NO3R (iBif452) + Diphosphate_H4O7P2 (iBif452)  (cytosol (iBif452))

191. DHFS (iBif452)
   Dihydropteroate_C14H14N6O3 (iBif452) + L-Glutamate_C5H9NO4 (iBif452) + ATP_C10H16N5O13P3 (iBif452) => H+_ (iBif452) + 7,8-Dihydrofolate_C19H21N7O6 (iBif452) + Phosphate_H3O4P (iBif452) + ADP_C10H15N5O10P2 (iBif452)  (cytosol (iBif452))

192. PPNDH (iBif452)
   H+_ (iBif452) + Prephenate_C10H10O6 (iBif452) => H2O_H2O (iBif452) + Phenylpyruvate_C9H8O3 (iBif452) + CO2_CO2 (iBif452)  (cytosol (iBif452))

193. ATPM (iBif452)
   H2O_H2O (iBif452) + ATP_C10H16N5O13P3 (iBif452) => H+_ (iBif452) + Phosphate_H3O4P (iBif452) + ADP_C10H15N5O10P2 (iBif452)  (cytosol (iBif452))

194. GALUi (iBif452)
   UTP_C9H15N2O15P3 (iBif452) + H+_ (iBif452) + D-Glucose 1-phosphate_C6H13O9P (iBif452) => Diphosphate_H4O7P2 (iBif452) + UDPglucose_C15H24N2O17P2 (iBif452)  (cytosol (iBif452))

195. UDPG4E (iBif452)
   UDPglucose_C15H24N2O17P2 (iBif452) <=> UDPgalactose_C15H24N2O17P2 (iBif452)  (cytosol (iBif452))

196. UGLT (iBif452)
   alpha-D-Galactose 1-phosphate_C6H13O9P (iBif452) + UDPglucose_C15H24N2O17P2 (iBif452) <=> D-Glucose 1-phosphate_C6H13O9P (iBif452) + UDPgalactose_C15H24N2O17P2 (iBif452)  (cytosol (iBif452))

197. MLTP1 (iBif452)
   Phosphate_H3O4P (iBif452) + Maltopentaose_C30H52O26 (iBif452) <=> Maltotetraose_C24H42O21 (iBif452) + D-Glucose 1-phosphate_C6H13O9P (iBif452)  (cytosol (iBif452))

198. MLTP2 (iBif452)
   Maltohexaose_C36H62O31 (iBif452) + Phosphate_H3O4P (iBif452) <=> D-Glucose 1-phosphate_C6H13O9P (iBif452) + Maltopentaose_C30H52O26 (iBif452)  (cytosol (iBif452))

199. MLTP3 (iBif452)
   Maltoheptaose_C42H72O36 (iBif452) + Phosphate_H3O4P (iBif452) <=> Maltohexaose_C36H62O31 (iBif452) + D-Glucose 1-phosphate_C6H13O9P (iBif452)  (cytosol (iBif452))

200. AMALT4 (iBif452)
   Maltohexaose_C36H62O31 (iBif452) + Maltose_C12H22O11 (iBif452) => D-Glucose_C6H12O6 (iBif452) + Maltoheptaose_C42H72O36 (iBif452)  (cytosol (iBif452))

201. HEX4 (iBif452)
   D-Glucose_C6H12O6 (iBif452) + ATP_C10H16N5O13P3 (iBif452) => D-Glucose 6-phosphate_C6H13O9P (iBif452) + H+_ (iBif452) + ADP_C10H15N5O10P2 (iBif452)  (cytosol (iBif452))

202. DXPRIi (iBif452)
   H+_ (iBif452) + NADPH_C21H30N7O17P3 (iBif452) + 1-deoxy-D-xylulose 5-phosphate_C5H11O7P (iBif452) => NADP+_C21H28N7O17P3 (iBif452) + 2-C-methyl-D-erythritol 4-phosphate_C5H13O7P (iBif452)  (cytosol (iBif452))

203. MEPCT (iBif452)
   H+_ (iBif452) + CTP_C9H16N3O14P3 (iBif452) + 2-C-methyl-D-erythritol 4-phosphate_C5H13O7P (iBif452) => 4-(cytidine 5'-diphospho)-2-C-methyl-D-erythritol_C14H25N3O14P2 (iBif452) + Diphosphate_H4O7P2 (iBif452)  (cytosol (iBif452))

204. CDPMEK (iBif452)
   4-(cytidine 5'-diphospho)-2-C-methyl-D-erythritol_C14H25N3O14P2 (iBif452) + ATP_C10H16N5O13P3 (iBif452) => H+_ (iBif452) + 2-phospho-4-(cytidine 5'-diphospho)-2-C-methyl-D-erythritol_C14H22N3O17P3 (iBif452) + ADP_C10H15N5O10P2 (iBif452)  (cytosol (iBif452))

205. EAR120x (iBif452)
   H+_ (iBif452) + NADH_C21H29N7O14P2 (iBif452) + trans-Dodec-2-enoyl-[acyl-carrier protein]_C23H41N2O8PRS (iBif452) => NAD+_C21H27N7O14P2 (iBif452) + Dodecanoyl-ACP (n-C12:0ACP)_C23H43N2O8PRS (iBif452)  (cytosol (iBif452))

206. 3OAS140 (iBif452)
   H+_ (iBif452) + Dodecanoyl-ACP (n-C12:0ACP)_C23H43N2O8PRS (iBif452) + Malonyl-[acyl-carrier protein]_C14H22N2O10PRS (iBif452) => 3-Oxotetradecanoyl-[acyl-carrier protein]_C25H45N2O9PRS (iBif452) + acyl carrier protein_C11H21N2O7PRS (iBif452) + CO2_CO2 (iBif452)  (cytosol (iBif452))

207. 3OAR140 (iBif452)
   3-Oxotetradecanoyl-[acyl-carrier protein]_C25H45N2O9PRS (iBif452) + H+_ (iBif452) + NADPH_C21H30N7O17P3 (iBif452) <=> NADP+_C21H28N7O17P3 (iBif452) + (R)-3-Hydroxytetradecanoyl-[acyl-carrier protein]_C25H47N2O9PRS (iBif452)  (cytosol (iBif452))

208. 3HAD140 (iBif452)
   (R)-3-Hydroxytetradecanoyl-[acyl-carrier protein]_C25H47N2O9PRS (iBif452) => H2O_H2O (iBif452) + trans-Tetradec-2-enoyl-[acyl-carrier protein]_C25H45N2O8PRS (iBif452)  (cytosol (iBif452))

209. FACOAE161 (iBif452)
   H2O_H2O (iBif452) + Hexadecenoyl-CoA (n-C16:1CoA)_C37H60N7O17P3S (iBif452) => H+_ (iBif452) + Coenzyme A_C21H36N7O16P3S (iBif452) + Hexadecenoate (n-C16:1)_C16H29O2 (iBif452)  (cytosol (iBif452))

210. AKGDH (iBif452)
   NAD+_C21H27N7O14P2 (iBif452) + Coenzyme A_C21H36N7O16P3S (iBif452) + 2-Oxoglutarate_C5H6O5 (iBif452) => NADH_C21H29N7O14P2 (iBif452) + Succinyl-CoA_C25H40N7O19P3S (iBif452) + CO2_CO2 (iBif452)  (cytosol (iBif452))

211. RHEA 13756 (iBif452)
   NADH_C21H29N7O14P2 (iBif452) + 2-Oxoglutarate_C5H6O5 (iBif452) + L-Glutamine_C5H10N2O3 (iBif452) => NAD+_C21H27N7O14P2 (iBif452) + 2 L-Glutamate_C5H9NO4 (iBif452)  (cytosol (iBif452))

212. GLUDC (iBif452)
   H+_ (iBif452) + L-Glutamate_C5H9NO4 (iBif452) => CO2_CO2 (iBif452) + 4-Aminobutanoate_C4H9NO2 (iBif452)  (cytosol (iBif452))

213. LEUTAi (iBif452)
   L-Glutamate_C5H9NO4 (iBif452) + 4-Methyl-2-oxopentanoate_C6H10O3 (iBif452) => L-Leucine_C6H13NO2 (iBif452) + 2-Oxoglutarate_C5H6O5 (iBif452)  (cytosol (iBif452))

214. OHPBAT (iBif452)
   2-Oxo-3-hydroxy-4-phosphobutanoate_C4H7O8P (iBif452) + L-Glutamate_C5H9NO4 (iBif452) <=> O-Phospho-4-hydroxy-L-threonine_C4H10NO7P (iBif452) + 2-Oxoglutarate_C5H6O5 (iBif452)  (cytosol (iBif452))

215. PHETA (iBif452)
   2-Oxoglutarate_C5H6O5 (iBif452) + L-Phenylalanine_C9H11NO2 (iBif452) => L-Glutamate_C5H9NO4 (iBif452) + Phenylpyruvate_C9H8O3 (iBif452)  (cytosol (iBif452)) Closed in the default model.

216. HSTPT (iBif452)
   L-Glutamate_C5H9NO4 (iBif452) + 3-(Imidazol-4-yl)-2-oxopropyl phosphate_C6H9N2O5P (iBif452) => L-Histidinol phosphate_C6H12N3O4P (iBif452) + 2-Oxoglutarate_C5H6O5 (iBif452)  (cytosol (iBif452))

217. ACOTA (iBif452)
   N2-Acetyl-L-ornithine_C7H14N2O3 (iBif452) + 2-Oxoglutarate_C5H6O5 (iBif452) <=> L-Glutamate_C5H9NO4 (iBif452) + N-Acetyl-L-glutamate 5-semialdehyde_C7H11NO4 (iBif452)  (cytosol (iBif452))

218. PSERT (iBif452)
   L-Glutamate_C5H9NO4 (iBif452) + 3-Phosphohydroxypyruvate_C3H5O7P (iBif452) => O-Phospho-L-Serine_C3H8NO6P (iBif452) + 2-Oxoglutarate_C5H6O5 (iBif452)  (cytosol (iBif452))

219. GLUSy (iBif452)
   H+_ (iBif452) + NADPH_C21H30N7O17P3 (iBif452) + 2-Oxoglutarate_C5H6O5 (iBif452) + L-Glutamine_C5H10N2O3 (iBif452) => NADP+_C21H28N7O17P3 (iBif452) + 2 L-Glutamate_C5H9NO4 (iBif452)  (cytosol (iBif452))

220. GLUR (iBif452)
   D-Glutamate_C5H9NO4 (iBif452) <=> L-Glutamate_C5H9NO4 (iBif452)  (cytosol (iBif452))

221. GLU5K (iBif452)
   L-Glutamate_C5H9NO4 (iBif452) + ATP_C10H16N5O13P3 (iBif452) => L-Glutamate 5-phosphate_C5H10NO7P (iBif452) + ADP_C10H15N5O10P2 (iBif452)  (cytosol (iBif452))

222. G5SD (iBif452)
   L-Glutamate 5-phosphate_C5H10NO7P (iBif452) + H+_ (iBif452) + NADPH_C21H30N7O17P3 (iBif452) => NADP+_C21H28N7O17P3 (iBif452) + L-Glutamate 5-semialdehyde_C5H9NO3 (iBif452) + Phosphate_H3O4P (iBif452)  (cytosol (iBif452))

223. G5SADs (iBif452)
   L-Glutamate 5-semialdehyde_C5H9NO3 (iBif452) => H2O_H2O (iBif452) + H+_ (iBif452) + 1-Pyrroline-5-carboxylate_C5H7NO2 (iBif452)  (cytosol (iBif452))

224. P5CR (iBif452)
   2 H+_ (iBif452) + NADPH_C21H30N7O17P3 (iBif452) + 1-Pyrroline-5-carboxylate_C5H7NO2 (iBif452) => NADP+_C21H28N7O17P3 (iBif452) + L-Proline_C5H9NO2 (iBif452)  (cytosol (iBif452))

225. G3PD2 (iBif452)
   NADP+_C21H28N7O17P3 (iBif452) + Glycerol 3-phosphate_C3H9O6P (iBif452) <=> H+_ (iBif452) + NADPH_C21H30N7O17P3 (iBif452) + Dihydroxyacetone phosphate_C3H7O6P (iBif452)  (cytosol (iBif452))

226. FBA (iBif452)
   D-Fructose 1,6-bisphosphate_C6H14O12P2 (iBif452) <=> Glyceraldehyde 3-phosphate_C3H7O6P (iBif452) + Dihydroxyacetone phosphate_C3H7O6P (iBif452)  (cytosol (iBif452))

227. TPI (iBif452)
   Dihydroxyacetone phosphate_C3H7O6P (iBif452) <=> Glyceraldehyde 3-phosphate_C3H7O6P (iBif452)  (cytosol (iBif452))

228. TALA (iBif452)
   D-Erythrose 4-phosphate_C4H9O7P (iBif452) + D-Fructose 6-phosphate_C6H13O9P (iBif452) <=> Sedoheptulose 7-phosphate_C7H15O10P (iBif452) + Glyceraldehyde 3-phosphate_C3H7O6P (iBif452)  (cytosol (iBif452))

229. RHEA 31510 (iBif452)
   D-Ribulose 5-phosphate_C5H11O8P (iBif452) + Glyceraldehyde 3-phosphate_C3H7O6P (iBif452) + L-Glutamine_C5H10N2O3 (iBif452) => 3 H2O_H2O (iBif452) + H+_ (iBif452) + L-Glutamate_C5H9NO4 (iBif452) + Pyridoxal 5'-phosphate_C8H10NO6P (iBif452) + Phosphate_H3O4P (iBif452)  (cytosol (iBif452))

230. MI1PP (iBif452)
   H2O_H2O (iBif452) + 1D-myo-Inositol 1-phosphate_C6H11O9P (iBif452) => myo-Inositol_C6H12O6 (iBif452) + Phosphate_H3O4P (iBif452)  (cytosol (iBif452))

231. PTA2 (iBif452)
   Propanoyl-CoA_C24H36N7O17P3S (iBif452) + Phosphate_H3O4P (iBif452) => Propanoyl phosphate_C3H7O5P (iBif452) + Coenzyme A_C21H36N7O16P3S (iBif452)  (cytosol (iBif452))

232. OCBT (iBif452)
   Ornithine_C5H12N2O2 (iBif452) + Carbamoyl phosphate_CH4NO5P (iBif452) <=> H+_ (iBif452) + L-Citrulline_C6H13N3O3 (iBif452) + Phosphate_H3O4P (iBif452)  (cytosol (iBif452))

233. ARGSS (iBif452)
   L-Aspartate_C4H7NO4 (iBif452) + L-Citrulline_C6H13N3O3 (iBif452) + ATP_C10H16N5O13P3 (iBif452) => AMP_C10H14N5O7P (iBif452) + N(omega)-(L-Arginino)succinate_C10H18N4O6 (iBif452) + H+_ (iBif452) + Diphosphate_H4O7P2 (iBif452)  (cytosol (iBif452))

234. ARGSL (iBif452)
   N(omega)-(L-Arginino)succinate_C10H18N4O6 (iBif452) <=> Fumarate_C4H4O4 (iBif452) + L-Arginine_C6H14N4O2 (iBif452)  (cytosol (iBif452))

235. ARGTRS (iBif452)
   L-Arginine_C6H14N4O2 (iBif452) + tRNA(Arg)_R (iBif452) + ATP_C10H16N5O13P3 (iBif452) => AMP_C10H14N5O7P (iBif452) + L-Arginyl-tRNA(Arg)_C6H14N4OR (iBif452) + Diphosphate_H4O7P2 (iBif452)  (cytosol (iBif452))

236. FRD3 (iBif452)
   Fumarate_C4H4O4 (iBif452) + 2-Demethylmenaquinol 8_C50H72O2 (iBif452) => 2-Demethylmenaquinone 8_C50H70O2 (iBif452) + Succinate_C4H6O4 (iBif452)  (cytosol (iBif452))

237. SUCDi (iBif452)
   Ubiquinone-8_C49H74O4 (iBif452) + Succinate_C4H6O4 (iBif452) => Fumarate_C4H4O4 (iBif452) + Ubiquinol-8_C49H76O4 (iBif452)  (cytosol (iBif452))

238. FRD2 (iBif452)
   Fumarate_C4H4O4 (iBif452) + Menaquinol 8_C51H74O2 (iBif452) => Menaquinone 8_C51H72O2 (iBif452) + Succinate_C4H6O4 (iBif452)  (cytosol (iBif452))

239. EAR120y (iBif452)
   H+_ (iBif452) + NADPH_C21H30N7O17P3 (iBif452) + trans-Dodec-2-enoyl-[acyl-carrier protein]_C23H41N2O8PRS (iBif452) => NADP+_C21H28N7O17P3 (iBif452) + Dodecanoyl-ACP (n-C12:0ACP)_C23H43N2O8PRS (iBif452)  (cytosol (iBif452))

240. MTHFD (iBif452)
   5,10-Methenyltetrahydrofolate_C20H21N7O6 (iBif452) + NADPH_C21H30N7O17P3 (iBif452) <=> NADP+_C21H28N7O17P3 (iBif452) + 5,10-Methylenetetrahydrofolate_C20H23N7O6 (iBif452)  (cytosol (iBif452))

241. TMDS (iBif452)
   dUMP_C9H13N2O8P (iBif452) + 5,10-Methylenetetrahydrofolate_C20H23N7O6 (iBif452) => 7,8-Dihydrofolate_C19H21N7O6 (iBif452) + dTMP_C10H15N2O8P (iBif452)  (cytosol (iBif452))

242. MTHFR2 (iBif452)
   2 H+_ (iBif452) + NADH_C21H29N7O14P2 (iBif452) + 5,10-Methylenetetrahydrofolate_C20H23N7O6 (iBif452) => NAD+_C21H27N7O14P2 (iBif452) + 5-Methyltetrahydrofolate_C20H25N7O6 (iBif452)  (cytosol (iBif452))

243. HISTD (iBif452)
   L-Histidinol_C6H11N3O (iBif452) + H2O_H2O (iBif452) + 2 NAD+_C21H27N7O14P2 (iBif452) => 3 H+_ (iBif452) + 2 NADH_C21H29N7O14P2 (iBif452) + L-Histidine_C6H9N3O2 (iBif452)  (cytosol (iBif452))

244. DHNAOT4 (iBif452)
   1,4-Dihydroxy-2-naphthoate_C11H7O4 (iBif452) + H+_ (iBif452) + all-trans-Octaprenyl diphosphate_C40H65O7P2 (iBif452) => 2-Demethylmenaquinol 8_C50H72O2 (iBif452) + Diphosphate_H4O7P2 (iBif452) + CO2_CO2 (iBif452)  (cytosol (iBif452))

245. DCTPD (iBif452)
   H2O_H2O (iBif452) + H+_ (iBif452) + dCTP_C9H16N3O13P3 (iBif452) => dUTP_C9H15N2O14P3 (iBif452) + Ammonium_H3N (iBif452)  (cytosol (iBif452))

246. DUTPDP (iBif452)
   H2O_H2O (iBif452) + dUTP_C9H15N2O14P3 (iBif452) => H+_ (iBif452) + Diphosphate_H4O7P2 (iBif452) + dUMP_C9H13N2O8P (iBif452)  (cytosol (iBif452))

247. EAR121y (iBif452)
   H+_ (iBif452) + NADPH_C21H30N7O17P3 (iBif452) + trans-3-cis-5-dodecenoyl-[acyl-carrier protein]_C23H39N2O8PRS (iBif452) => NADP+_C21H28N7O17P3 (iBif452) + cis-dodec-5-enoyl-[acyl-carrier protein] (n-C12:1)_C23H41N2O8PRS (iBif452)  (cytosol (iBif452))

248. 3OAS141 (iBif452)
   H+_ (iBif452) + Malonyl-[acyl-carrier protein]_C14H22N2O10PRS (iBif452) + cis-dodec-5-enoyl-[acyl-carrier protein] (n-C12:1)_C23H41N2O8PRS (iBif452) => acyl carrier protein_C11H21N2O7PRS (iBif452) + CO2_CO2 (iBif452) + 3-oxo-cis-myristol-7-eoyl-[acyl-carrier protein]_C25H43N2O9PRS (iBif452)  (cytosol (iBif452))

249. 3OAR141 (iBif452)
   H+_ (iBif452) + NADPH_C21H30N7O17P3 (iBif452) + 3-oxo-cis-myristol-7-eoyl-[acyl-carrier protein]_C25H43N2O9PRS (iBif452) => NADP+_C21H28N7O17P3 (iBif452) + (R)-3-hydroxy-cis-myristol-7-eoyl-[acyl-carrier protein]_C25H45N2O9PRS (iBif452)  (cytosol (iBif452))

250. 3HAD141 (iBif452)
   (R)-3-hydroxy-cis-myristol-7-eoyl-[acyl-carrier protein]_C25H45N2O9PRS (iBif452) => H2O_H2O (iBif452) + trans-3-cis-7-myristoleoyl-[acyl-carrier protein]_C25H43N2O8PRS (iBif452)  (cytosol (iBif452))

251. GTPDPDP (iBif452)
   H2O_H2O (iBif452) + Guanosine 3'-diphosphate 5'-triphosphate_C10H18N5O20P5 (iBif452) => H+_ (iBif452) + Guanosine 3',5'-bis(diphosphate)_C10H11N5O17P4 (iBif452) + Phosphate_H3O4P (iBif452)  (cytosol (iBif452))

252. EAR121x (iBif452)
   H+_ (iBif452) + NADH_C21H29N7O14P2 (iBif452) + trans-3-cis-5-dodecenoyl-[acyl-carrier protein]_C23H39N2O8PRS (iBif452) => NAD+_C21H27N7O14P2 (iBif452) + cis-dodec-5-enoyl-[acyl-carrier protein] (n-C12:1)_C23H41N2O8PRS (iBif452)  (cytosol (iBif452))

253. PGCD (iBif452)
   3-Phospho-D-glycerate_C3H7O7P (iBif452) + NAD+_C21H27N7O14P2 (iBif452) => H+_ (iBif452) + 3-Phosphohydroxypyruvate_C3H5O7P (iBif452) + NADH_C21H29N7O14P2 (iBif452)  (cytosol (iBif452))

254. UAPGR (iBif452)
   UDP-N-acetyl-3-O-(1-carboxyvinyl)-D-glucosamine_C20H29N3O19P2 (iBif452) + H+_ (iBif452) + NADPH_C21H30N7O17P3 (iBif452) => NADP+_C21H28N7O17P3 (iBif452) + UDP-N-acetylmuramate_C20H31N3O19P2 (iBif452)  (cytosol (iBif452))

255. UAMAS (iBif452)
   L-Alanine_C3H7NO2 (iBif452) + UDP-N-acetylmuramate_C20H31N3O19P2 (iBif452) + ATP_C10H16N5O13P3 (iBif452) => H+_ (iBif452) + Phosphate_H3O4P (iBif452) + ADP_C10H15N5O10P2 (iBif452) + UDP-N-acetylmuramoyl-L-alanine_C23H36N4O20P2 (iBif452)  (cytosol (iBif452))

256. ACLS (iBif452)
   H+_ (iBif452) + 2 Pyruvate_C3H4O3 (iBif452) => (S)-2-Acetolactate_C5H8O4 (iBif452) + CO2_CO2 (iBif452)  (cytosol (iBif452))

257. EAR100x (iBif452)
   trans-Dec-2-enoyl-[acyl-carrier protein]_C21H37N2O8PRS (iBif452) + H+_ (iBif452) + NADH_C21H29N7O14P2 (iBif452) => NAD+_C21H27N7O14P2 (iBif452) + Decanoyl-ACP (n-C10:0ACP)_C21H39N2O8PRS (iBif452)  (cytosol (iBif452))

258. 3OAS120 (iBif452)
   H+_ (iBif452) + Decanoyl-ACP (n-C10:0ACP)_C21H39N2O8PRS (iBif452) + Malonyl-[acyl-carrier protein]_C14H22N2O10PRS (iBif452) => 3-Oxododecanoyl-[acyl-carrier protein]_C23H41N2O9PRS (iBif452) + acyl carrier protein_C11H21N2O7PRS (iBif452) + CO2_CO2 (iBif452)  (cytosol (iBif452))

259. 3OAR120 (iBif452)
   3-Oxododecanoyl-[acyl-carrier protein]_C23H41N2O9PRS (iBif452) + H+_ (iBif452) + NADPH_C21H30N7O17P3 (iBif452) <=> NADP+_C21H28N7O17P3 (iBif452) + (R)-3-Hydroxydodecanoyl-[acyl-carrier protein]_C23H43N2O9PRS (iBif452)  (cytosol (iBif452))

260. 3HAD120 (iBif452)
   (R)-3-Hydroxydodecanoyl-[acyl-carrier protein]_C23H43N2O9PRS (iBif452) => H2O_H2O (iBif452) + trans-Dodec-2-enoyl-[acyl-carrier protein]_C23H41N2O8PRS (iBif452)  (cytosol (iBif452))

261. LPLIPAL2A161 (iBif452)
   2-hexadec-9-enoyl-sn-glycerol 3-phosphate_C19H36O7P1 (iBif452) + H2O_H2O (iBif452) => 2 H+_ (iBif452) + Hexadecenoate (n-C16:1)_C16H29O2 (iBif452) + Glycerol 3-phosphate_C3H9O6P (iBif452)  (cytosol (iBif452))

262. PGSA140 (iBif452)
   CDP-1,2-ditetradecanoylglycerol_C40H71N3O15P2 (iBif452) + Glycerol 3-phosphate_C3H9O6P (iBif452) => Phosphatidylglycerophosphate (ditetradecanoyl, n-C14:0)_C34H65O13P2 (iBif452) + H+_ (iBif452) + CMP_C9H14N3O8P (iBif452)  (cytosol (iBif452))

263. EAR100y (iBif452)
   trans-Dec-2-enoyl-[acyl-carrier protein]_C21H37N2O8PRS (iBif452) + H+_ (iBif452) + NADPH_C21H30N7O17P3 (iBif452) => NADP+_C21H28N7O17P3 (iBif452) + Decanoyl-ACP (n-C10:0ACP)_C21H39N2O8PRS (iBif452)  (cytosol (iBif452))

264. 3OAR100 (iBif452)
   H+_ (iBif452) + NADPH_C21H30N7O17P3 (iBif452) + 3-Oxodecanoyl-[acyl-carrier protein]_C21H37N2O9PRS (iBif452) <=> NADP+_C21H28N7O17P3 (iBif452) + (R)-3-Hydroxydecanoyl-[acyl-carrier protein]_C21H39N2O9PRS (iBif452)  (cytosol (iBif452))

265. 3HAD100 (iBif452)
   (R)-3-Hydroxydecanoyl-[acyl-carrier protein]_C21H39N2O9PRS (iBif452) => trans-Dec-2-enoyl-[acyl-carrier protein]_C21H37N2O8PRS (iBif452) + H2O_H2O (iBif452)  (cytosol (iBif452))

266. MALT (iBif452)
   H2O_H2O (iBif452) + Maltose_C12H22O11 (iBif452) => 2 D-Glucose_C6H12O6 (iBif452)  (cytosol (iBif452))

267. XYLI2 (iBif452)
   D-Glucose_C6H12O6 (iBif452) <=> D-Fructose_C6H12O6 (iBif452)  (cytosol (iBif452))

268. HEX7 (iBif452)
   D-Fructose_C6H12O6 (iBif452) + ATP_C10H16N5O13P3 (iBif452) => H+_ (iBif452) + ADP_C10H15N5O10P2 (iBif452) + D-Fructose 6-phosphate_C6H13O9P (iBif452)  (cytosol (iBif452))

269. TRDR (iBif452)
   H+_ (iBif452) + Oxidized thioredoxin_X (iBif452) + NADPH_C21H30N7O17P3 (iBif452) => NADP+_C21H28N7O17P3 (iBif452) + Reduced thioredoxin_XH2 (iBif452)  (cytosol (iBif452))

270. FLDR (iBif452)
   NADP+_C21H28N7O17P3 (iBif452) + H+_ (iBif452) + 2 Reduced ferredoxin_X (iBif452) <=> 2 Oxidized ferredoxin_X (iBif452) + NADPH_C21H30N7O17P3 (iBif452)  (cytosol (iBif452))

271. EAR40y (iBif452)
   H+_ (iBif452) + NADPH_C21H30N7O17P3 (iBif452) + But-2-enoyl-[acyl-carrier protein]_C15H25N2O8PRS (iBif452) => NADP+_C21H28N7O17P3 (iBif452) + Butyryl-ACP (n-C4:0ACP)_C15H27N2O8PRS (iBif452)  (cytosol (iBif452))

272. ATHRDHr (iBif452)
   NADP+_C21H28N7O17P3 (iBif452) + L-Allo-threonine_C4H9NO3 (iBif452) <=> H+_ (iBif452) + NADPH_C21H30N7O17P3 (iBif452) + L-2-Amino-3-oxobutanoate_C4H7NO3 (iBif452)  (cytosol (iBif452))

273. RHEA 21411 (iBif452)
   H2O_H2O (iBif452) + NAD+_C21H27N7O14P2 (iBif452) + L-Phenylalanine_C9H11NO2 (iBif452) <=> H+_ (iBif452) + Ammonium_H3N (iBif452) + NADH_C21H29N7O14P2 (iBif452) + Phenylpyruvate_C9H8O3 (iBif452)  (cytosol (iBif452))

274. 3OAS121 (iBif452)
   H+_ (iBif452) + cis-dec-3-enoyl-[acyl-carrier protein] (n-C10:1)_C21H37N2O8PRS (iBif452) + Malonyl-[acyl-carrier protein]_C14H22N2O10PRS (iBif452) => acyl carrier protein_C11H21N2O7PRS (iBif452) + 3-oxo-cis-dodec-5-enoyl-[acyl-carrier protein]_C23H39N2O9PRS (iBif452) + CO2_CO2 (iBif452)  (cytosol (iBif452))

275. 3OAR121 (iBif452)
   H+_ (iBif452) + NADPH_C21H30N7O17P3 (iBif452) + 3-oxo-cis-dodec-5-enoyl-[acyl-carrier protein]_C23H39N2O9PRS (iBif452) => NADP+_C21H28N7O17P3 (iBif452) + (R)-3-hydroxy-cis-dodec-5-enoyl-[acyl-carrier protein]_C23H41N2O9PRS (iBif452)  (cytosol (iBif452))

276. 3HAD121 (iBif452)
   (R)-3-hydroxy-cis-dodec-5-enoyl-[acyl-carrier protein]_C23H41N2O9PRS (iBif452) => H2O_H2O (iBif452) + trans-3-cis-5-dodecenoyl-[acyl-carrier protein]_C23H39N2O8PRS (iBif452)  (cytosol (iBif452))

277. HISTP (iBif452)
   H2O_H2O (iBif452) + L-Histidinol phosphate_C6H12N3O4P (iBif452) => L-Histidinol_C6H11N3O (iBif452) + Phosphate_H3O4P (iBif452)  (cytosol (iBif452))

278. F6PP bifido shunt (iBif452)
   Phosphate_H3O4P (iBif452) + D-Fructose 6-phosphate_C6H13O9P (iBif452) => H2O_H2O (iBif452) + D-Erythrose 4-phosphate_C4H9O7P (iBif452) + Acetyl phosphate_C2H5O5P (iBif452)  (cytosol (iBif452))

279. DDPA (iBif452)
   H2O_H2O (iBif452) + D-Erythrose 4-phosphate_C4H9O7P (iBif452) + Phosphoenolpyruvate_C3H5O6P (iBif452) => 2-Dehydro-3-deoxy-D-arabino-heptonate 7-phosphate_C7H13O10P (iBif452) + Phosphate_H3O4P (iBif452)  (cytosol (iBif452))

280. DHQS (iBif452)
   2-Dehydro-3-deoxy-D-arabino-heptonate 7-phosphate_C7H13O10P (iBif452) => 3-Dehydroquinate_C7H10O6 (iBif452) + Phosphate_H3O4P (iBif452)  (cytosol (iBif452))

281. DHQTi (iBif452)
   3-Dehydroquinate_C7H10O6 (iBif452) => H2O_H2O (iBif452) + 3-Dehydroshikimate_C7H8O5 (iBif452)  (cytosol (iBif452))

282. FACOAE180 (iBif452)
   H2O_H2O (iBif452) + Stearoyl-CoA (n-C18:0CoA)_C39H70N7O17P3S (iBif452) => H+_ (iBif452) + Coenzyme A_C21H36N7O16P3S (iBif452) + octadecanoate (n-C18:0)_C18H36O2 (iBif452)  (cytosol (iBif452))

283. KAS15 (iBif452)
   H+_ (iBif452) + Malonyl-[acyl-carrier protein]_C14H22N2O10PRS (iBif452) + Acetyl-CoA_C23H38N7O17P3S (iBif452) => Coenzyme A_C21H36N7O16P3S (iBif452) + CO2_CO2 (iBif452) + Acetoacetyl-ACP_C15H25N2O9PRS (iBif452)  (cytosol (iBif452))

284. 3OAS100 (iBif452)
   Octanoyl-ACP (n-C8:0ACP)_C19H35N2O8PRS (iBif452) + H+_ (iBif452) + Malonyl-[acyl-carrier protein]_C14H22N2O10PRS (iBif452) => acyl carrier protein_C11H21N2O7PRS (iBif452) + 3-Oxodecanoyl-[acyl-carrier protein]_C21H37N2O9PRS (iBif452) + CO2_CO2 (iBif452)  (cytosol (iBif452))

285. UAGDP (iBif452)
   UTP_C9H15N2O15P3 (iBif452) + H+_ (iBif452) + N-Acetyl-D-glucosamine 1-phosphate_C8H16NO9P (iBif452) => Diphosphate_H4O7P2 (iBif452) + UDP-N-acetyl-D-glucosamine_C17H27N3O17P2 (iBif452)  (cytosol (iBif452))

286. UAGCVT (iBif452)
   Phosphoenolpyruvate_C3H5O6P (iBif452) + UDP-N-acetyl-D-glucosamine_C17H27N3O17P2 (iBif452) => UDP-N-acetyl-3-O-(1-carboxyvinyl)-D-glucosamine_C20H29N3O19P2 (iBif452) + Phosphate_H3O4P (iBif452)  (cytosol (iBif452))

287. PSCVT (iBif452)
   Shikimate 5-phosphate_C7H11O8P (iBif452) + Phosphoenolpyruvate_C3H5O6P (iBif452) <=> 5-O-(1-Carboxyvinyl)-3-phosphoshikimate_C10H13O10P (iBif452) + Phosphate_H3O4P (iBif452)  (cytosol (iBif452))

288. CHORS (iBif452)
   5-O-(1-Carboxyvinyl)-3-phosphoshikimate_C10H13O10P (iBif452) => chorismate_C10H10O6 (iBif452) + Phosphate_H3O4P (iBif452)  (cytosol (iBif452))

289. CHORM (iBif452)
   chorismate_C10H10O6 (iBif452) => Prephenate_C10H10O6 (iBif452)  (cytosol (iBif452))

290. PPND (iBif452)
   NAD+_C21H27N7O14P2 (iBif452) + Prephenate_C10H10O6 (iBif452) => 3-(4-Hydroxyphenyl)pyruvate_C9H8O4 (iBif452) + NADH_C21H29N7O14P2 (iBif452) + CO2_CO2 (iBif452)  (cytosol (iBif452))

291. TYRTA (iBif452)
   L-Tyrosine_C9H11NO3 (iBif452) + 2-Oxoglutarate_C5H6O5 (iBif452) <=> L-Glutamate_C5H9NO4 (iBif452) + 3-(4-Hydroxyphenyl)pyruvate_C9H8O4 (iBif452)  (cytosol (iBif452))

292. SOTA11 (iBif452)
   L-Glutamate_C5H9NO4 (iBif452) + N2-Acetyl-L-ornithine_C7H14N2O3 (iBif452) <=> Ornithine_C5H12N2O2 (iBif452) + N-Acetyl-L-Glutamate_C7H11NO5 (iBif452)  (cytosol (iBif452))

293. VALTA (iBif452)
   L-Valine_C5H11NO2 (iBif452) + 2-Oxoglutarate_C5H6O5 (iBif452) <=> 3-Methyl-2-oxobutanoate_C5H8O3 (iBif452) + L-Glutamate_C5H9NO4 (iBif452)  (cytosol (iBif452))

294. VPAMT (iBif452)
   L-Alanine_C3H7NO2 (iBif452) + 3-Methyl-2-oxobutanoate_C5H8O3 (iBif452) => Pyruvate_C3H4O3 (iBif452) + L-Valine_C5H11NO2 (iBif452)  (cytosol (iBif452))

295. RHEA 30794 (iBif452)
   Pyruvate_C3H4O3 (iBif452) + dGTP_C10H16N5O13P3 (iBif452) <=> H+_ (iBif452) + Phosphoenolpyruvate_C3H5O6P (iBif452) + dGDP_C10H15N5O10P2 (iBif452)  (cytosol (iBif452))

296. RHEA 30338 (iBif452)
   H2O_H2O (iBif452) + H+_ (iBif452) + CTP_C9H16N3O14P3 (iBif452) <=> UTP_C9H15N2O15P3 (iBif452) + Ammonium_H3N (iBif452)  (cytosol (iBif452))

297. RHEA 12175 (iBif452)
   Ammonium_H3N (iBif452) + D-Fructose 6-phosphate_C6H13O9P (iBif452) => H2O_H2O (iBif452) + D-Glucosamine 6-phosphate_C6H14NO8P (iBif452)  (cytosol (iBif452))

298. THDPS (iBif452)
   H2O_H2O (iBif452) + 2,3,4,5-Tetrahydrodipicolinate_C7H9NO4 (iBif452) + Succinyl-CoA_C25H40N7O19P3S (iBif452) => N-Succinyl-2-L-amino-6-oxoheptanedioate_C11H15NO8 (iBif452) + Coenzyme A_C21H36N7O16P3S (iBif452)  (cytosol (iBif452))

299. FACOAE181 (iBif452)
   H2O_H2O (iBif452) + Octadecenoyl-CoA (n-C18:1CoA)_C39H64N7O17P3S (iBif452) => H+_ (iBif452) + Coenzyme A_C21H36N7O16P3S (iBif452) + octadecenoate (n-C18:1)_C18H33O2 (iBif452)  (cytosol (iBif452))

300. DASYN181 (iBif452)
   1,2-dioctadec-11-enoyl-sn-glycerol 3-phosphate_C39H71O8P1 (iBif452) + H+_ (iBif452) + CTP_C9H16N3O14P3 (iBif452) => Diphosphate_H4O7P2 (iBif452) + CDP-1,2-dioctadec-11-enoylglycerol_C48H83N3O15P2 (iBif452)  (cytosol (iBif452))

301. PGSA181 (iBif452)
   CDP-1,2-dioctadec-11-enoylglycerol_C48H83N3O15P2 (iBif452) + Glycerol 3-phosphate_C3H9O6P (iBif452) => H+_ (iBif452) + CMP_C9H14N3O8P (iBif452) + Phosphatidylglycerophosphate (dioctadec-11-enoyl, n-C18:1)_C42H77O13P2 (iBif452)  (cytosol (iBif452))